C5-Branched dibasic acid metabolism - Bifidobacterium animalis subsp. lactis BLC1
KEGG pathway bbc00660
Organism: Bifidobacterium animalis subsp. lactis BLC1 (Prokaryotes > Bacteria > Actinomycetota > Bifidobacterium)
Projected from a reference pathway through KEGG orthologs, so not all of it need apply to this organism.
Class: Metabolism > Carbohydrate metabolism

Isoleucine biosynthesis, pyruvate => 2-oxobutanoate (module M00535, partly present):
(1) Pyruvate => (R)-2-Methylmalate. Reaction R07399. No gene is listed for this step.
(2) (R)-2-Methylmalate <=> 2-Methylmaleate. (R)-2-Methylmalate <=> 2-Methylmaleate + H2O (R03896, EC 4.2.1.35). Catalysed by 3-isopropylmalate/(R)-2-methylmalate dehydratase large subunit: BLC1_0231; 3-isopropylmalate/(R)-2-methylmalate dehydratase small subunit: BLC1_0232.
(3) 2-Methylmaleate <=> D-erythro-3-Methylmalate. 2-Methylmaleate + H2O <=> D-erythro-3-Methylmalate (R03898, EC 4.2.1.35). Catalysed by 3-isopropylmalate/(R)-2-methylmalate dehydratase large subunit: BLC1_0231; 3-isopropylmalate/(R)-2-methylmalate dehydratase small subunit: BLC1_0232.
(4) D-erythro-3-Methylmalate <=> 2-Oxobutanoate. 2-Oxobutanoate + CO2 + NADH + H+ <=> D-erythro-3-Methylmalate + NAD+ (R00994, EC 1.1.1.85). Catalysed by 3-isopropylmalate dehydrogenase: BLC1_1319.

Further reactions:
- Pyruvate => (S)-2-Acetolactate. (S)-2-Acetolactate + CO2 <=> 2 Pyruvate (R00226, EC 2.2.1.6). Catalysed by acetolactate synthase I/II/III large subunit: BLC1_0266; acetolactate synthase I/III small subunit: BLC1_0265.
- Itaconate <=> Itaconyl-CoA. ATP + Itaconate + CoA <=> ADP + Orthophosphate + Itaconyl-CoA (R02404, EC 6.2.1.5). Catalysed by succinyl-CoA synthetase alpha subunit: BLC1_0780; succinyl-CoA synthetase beta subunit: BLC1_0781.
